Generated by homology with MetaCyc database (JunGeng/Microbiota-D3): L-isoleucine biosynthesis III
Organism: Parasutterella excrementihominis YIT 11859
3 reactions and 4 genes.

1. (S)-2-aceto-2-hydroxybutanoate synthase;acetohydroxybutanoate synthase;pyruvate:2-oxobutanoate acetaldehydetransferase (decarboxylating), EC 2.2.1.6
   2-oxobutanoate + H+ + pyruvate => (S)-2-aceto-2-hydroxybutanoate + CO2  (system)
   Genes: ilvN [WP_008863271.1] or ilvB [WP_008863272.1]
   Rhea 27655; KEGG R08648

2. (R)-2,3-dihydroxy-3-methylpentanoate isomeroreductase;(R)-2,3-dihydroxy-3-methylpentanoate:NADP+ oxidoreductase (isomerizing), EC 1.1.1.86
   (S)-2-aceto-2-hydroxybutanoate + NADPH + H+ => (R)-2,3-dihydroxy-3-methylpentanoate + NADP+  (system)
   Genes: ilvC [WP_008812043.1]
   Rhea 13493

3. 2,3-dihydroxy-3-methylvalerate hydro-lyase;(R)-2,3-dihydroxy-3-methylpentanoate dehydratase;dihydroxy-acid dehydratase, EC 4.2.1.9
   (R)-2,3-dihydroxy-3-methylpentanoate => (S)-3-methyl-2-oxopentanoate + H2O  (system)
   Genes: ilvD [WP_008864190.1]
   Rhea 27695; KEGG R05070

Genes: ilvD, ilvN, ilvB, ilvC